Pathway: Sulfur cycle - Phaethon lepturus (White-tailed tropicbird)
KEGG pathway plet01320
Organism: Phaethon lepturus (White-tailed tropicbird) (Eukaryotes > Animals > Birds > other Neoaves)
Projected from a reference pathway through KEGG orthologs, so not all of it need apply to this organism.
Class: Pathway map

Sulfur is one of the six most common chemical elements CHNOPS that constitute living organisms. This map shows a biogeochemical cycle of sulfur compounds and how different microorganisms are responsible for chemical transformations under different environments including atmospheric, hydrospheric and lithospheric environments. Details of chemical reactions and responsible enzymes are shown in map00920 for Sulfur metabolism. Here chemical transformations are represented by KEGG modules, including sulfur reduction from elemental sulfur to hydrogen sulfide by sulfur-reducing bacteria and archaea, sulfide oxidation from hydrogen sulfide to elemental sulfur by sulfur-oxidizing phototrophs, sulfur oxidataion from thiosulfate to sulfate by sulfur-oxidizing chemotrophs, dissimilatory sulfate reduction by sulfate-reducing bacteria and archaea, and assimilatory sulfate reduction by both prokaryotes and eukaryotes excluding animals.

Reactions
* Sulfate => Adenylyl sulfate. ATP + Sulfate <=> Diphosphate + Adenylyl sulfate (R00529, EC 2.7.7.4). Catalysed by 3'-phosphoadenosine 5'-phosphosulfate synthase: PAPSS2 (104622115), PAPSS1 (104622323).
* Adenylyl sulfate => 3'-Phosphoadenylyl sulfate. ATP + Adenylyl sulfate <=> ADP + 3'-Phosphoadenylyl sulfate (R00509, EC 2.7.1.25). Catalysed by 3'-phosphoadenosine 5'-phosphosulfate synthase: PAPSS2, PAPSS1.
